# Toluene degradation (SMP0646369)

Organism: Parasutterella excrementihominis YIT 11859
Category: Metabolite Pathway / Metabolic
Propagated by homology from SMP0246278

## Description
Toluene degradation allows bacteria to use toluene, a common environmental pollutant, as both a carbon and energy source. Toluene enters the bacterial cell by passive diffusion due to its hydrophobic nature. Once within the cell, toluene undergoes a variety of enzymatic reactions. The first step is for the Gamma-Subunit of benzylsuccinate synthase to convert it into benzylsuccinate. This intermediate is then converted to Benzylsuccinyl-CoA by subunit of Benzylsuccinate CoA-transferases. Subsequently, Benzylsuccinyl-CoA undergoes a series of enzymatic reactions to form Benzoylsuccinyl-CoA, and finally benzoyl-CoA, which enters the benzoate degradation pathway, providing the bacteria with energy and carbon for growth and survival.